Pathway: Biosynthesis of amino acids - Qipengyuania aurantiaca
KEGG pathway qar01230
Organism: Qipengyuania aurantiaca (Prokaryotes > Bacteria > Alphaproteobacteria > Qipengyuania)
The steps and any description are KEGG's general ones. This genome's genes are matched to them by orthology.
Only part of this genome's gene assignments is listed here.
Class: Pathway map

[Valine/isoleucine biosynthesis, pyruvate => valine / 2-oxobutanoate => isoleucine (module M00019, complete in this genome)]
(1) Pyruvate => (S)-2-Acetolactate. (S)-2-Acetolactate + CO2 <=> 2 Pyruvate (R00226, EC 2.2.1.6). Catalysed by acetolactate synthase I/II/III large subunit: K3148_10730, ilvB (K3148_13715); acetolactate synthase I/III small subunit: ilvN (K3148_13725).
(2) (S)-2-Acetolactate <=> 3-Hydroxy-3-methyl-2-oxobutanoic acid (R05071, EC 1.1.1.86). Catalysed by ketol-acid reductoisomerase: ilvC (K3148_13730).
(3) 3-Hydroxy-3-methyl-2-oxobutanoic acid => (R)-2,3-Dihydroxy-3-methylbutanoate. (R)-2,3-Dihydroxy-3-methylbutanoate + NADP+ <=> 3-Hydroxy-3-methyl-2-oxobutanoic acid + NADPH + H+ (R04440, EC 1.1.1.86). Catalysed by ketol-acid reductoisomerase: ilvC.
* Alternative to steps 2-3: (S)-2-Acetolactate => (R)-2,3-Dihydroxy-3-methylbutanoate. (R)-2,3-Dihydroxy-3-methylbutanoate + NADP+ <=> (S)-2-Acetolactate + NADPH + H+ (R04439, EC 1.1.1.86). Catalysed by ketol-acid reductoisomerase: ilvC.
(4) (R)-2,3-Dihydroxy-3-methylbutanoate => 3-Methyl-2-oxobutanoic acid. (R)-2,3-Dihydroxy-3-methylbutanoate <=> 3-Methyl-2-oxobutanoic acid + H2O (R04441, EC 4.2.1.9). Catalysed by dihydroxy-acid dehydratase: ilvD (K3148_12915).
(5) 3-Methyl-2-oxobutanoic acid <=> L-Valine. L-Valine + 2-Oxoglutarate <=> 3-Methyl-2-oxobutanoic acid + L-Glutamate (R01214, EC 2.6.1.42). Catalysed by branched-chain amino acid aminotransferase: K3148_10895.
(6) New starting compound: 2-Oxobutanoate => (S)-2-Aceto-2-hydroxybutanoate. Pyruvate + 2-Oxobutanoate <=> (S)-2-Aceto-2-hydroxybutanoate + CO2 (R08648, EC 2.2.1.6). Catalysed by acetolactate synthase I/II/III large subunit: K3148_10730, ilvB; acetolactate synthase I/III small subunit: ilvN.
(7) (S)-2-Aceto-2-hydroxybutanoate <=> (R)-3-Hydroxy-3-methyl-2-oxopentanoate (R05069, EC 1.1.1.86). Catalysed by ketol-acid reductoisomerase: ilvC.
(8) (R)-3-Hydroxy-3-methyl-2-oxopentanoate => (R)-2,3-Dihydroxy-3-methylpentanoate. (R)-2,3-Dihydroxy-3-methylpentanoate + NADP+ <=> (R)-3-Hydroxy-3-methyl-2-oxopentanoate + NADPH + H+ (R05068, EC 1.1.1.86). Catalysed by ketol-acid reductoisomerase: ilvC.
(9) (R)-2,3-Dihydroxy-3-methylpentanoate => (S)-3-Methyl-2-oxopentanoic acid. (R)-2,3-Dihydroxy-3-methylpentanoate <=> (S)-3-Methyl-2-oxopentanoic acid + H2O (R05070, EC 4.2.1.9). Catalysed by dihydroxy-acid dehydratase: ilvD.
(10) (S)-3-Methyl-2-oxopentanoic acid <=> L-Isoleucine. L-Isoleucine + 2-Oxoglutarate <=> (S)-3-Methyl-2-oxopentanoic acid + L-Glutamate (R02199, EC 2.6.1.42). Catalysed by branched-chain amino acid aminotransferase: K3148_10895.

[Lysine biosynthesis, succinyl-DAP pathway, aspartate => lysine (module M00016, complete in this genome)]
(1) L-Aspartate => 4-Phospho-L-aspartate. ATP + L-Aspartate <=> ADP + 4-Phospho-L-aspartate (R00480, EC 2.7.2.4). Catalysed by aspartate kinase: K3148_07025.
(2) 4-Phospho-L-aspartate => L-Aspartate 4-semialdehyde. L-Aspartate 4-semialdehyde + Orthophosphate + NADP+ <=> 4-Phospho-L-aspartate + NADPH + H+ (R02291, EC 1.2.1.11). Catalysed by aspartate-semialdehyde dehydrogenase: K3148_13420.
(3) L-Aspartate 4-semialdehyde => (2S,4S)-4-Hydroxy-2,3,4,5-tetrahydrodipicolinate. L-Aspartate 4-semialdehyde + Pyruvate <=> (2S,4S)-4-Hydroxy-2,3,4,5-tetrahydrodipicolinate + H2O (R10147, EC 4.3.3.7). Catalysed by 4-hydroxy-tetrahydrodipicolinate synthase: dapA (K3148_11575).
(4) (2S,4S)-4-Hydroxy-2,3,4,5-tetrahydrodipicolinate => 2,3,4,5-Tetrahydrodipicolinate. 2,3,4,5-Tetrahydrodipicolinate + NAD+ + H2O <=> (2S,4S)-4-Hydroxy-2,3,4,5-tetrahydrodipicolinate + NADH + H+ (R04198, EC 1.17.1.8). Catalysed by 4-hydroxy-tetrahydrodipicolinate reductase: dapB (K3148_07910). Alternatively: 2,3,4,5-Tetrahydrodipicolinate + NADP+ + H2O <=> (2S,4S)-4-Hydroxy-2,3,4,5-tetrahydrodipicolinate + NADPH + H+ (R04199, EC 1.17.1.8). Catalysed by 4-hydroxy-tetrahydrodipicolinate reductase: dapB.
(5) 2,3,4,5-Tetrahydrodipicolinate => N-Succinyl-2-L-amino-6-oxoheptanedioate. Succinyl-CoA + 2,3,4,5-Tetrahydrodipicolinate + H2O <=> CoA + N-Succinyl-2-L-amino-6-oxoheptanedioate (R04365, EC 2.3.1.117). Catalysed by 2,3,4,5-tetrahydropyridine-2,6-dicarboxylate N-succinyltransferase: dapD (K3148_03355).
(6) N-Succinyl-2-L-amino-6-oxoheptanedioate => N-Succinyl-LL-2,6-diaminoheptanedioate. N-Succinyl-LL-2,6-diaminoheptanedioate + 2-Oxoglutarate <=> N-Succinyl-2-L-amino-6-oxoheptanedioate + L-Glutamate (R04475, EC 2.6.1.17). Catalysed by acetylornithine/N-succinyldiaminopimelate aminotransferase: K3148_04590.
(7) N-Succinyl-LL-2,6-diaminoheptanedioate => LL-2,6-Diaminoheptanedioate. N-Succinyl-LL-2,6-diaminoheptanedioate + H2O <=> Succinate + LL-2,6-Diaminoheptanedioate (R02734, EC 3.5.1.18). Catalysed by succinyl-diaminopimelate desuccinylase: dapE (K3148_07890).
(8) LL-2,6-Diaminoheptanedioate <=> meso-2,6-Diaminoheptanedioate (R02735, EC 5.1.1.7). Catalysed by diaminopimelate epimerase: dapF (K3148_10705).
(9) meso-2,6-Diaminoheptanedioate => L-Lysine. meso-2,6-Diaminoheptanedioate <=> L-Lysine + CO2 (R00451, EC 4.1.1.20). Catalysed by diaminopimelate decarboxylase: lysA (K3148_09160), K3148_12890.

[Histidine biosynthesis, PRPP => histidine (module M00026, complete in this genome)]
(1) 5-Phospho-alpha-D-ribose 1-diphosphate => 1-(5-Phospho-D-ribosyl)-ATP. 1-(5-Phospho-D-ribosyl)-ATP + Diphosphate <=> ATP + 5-Phospho-alpha-D-ribose 1-diphosphate (R01071, EC 2.4.2.17). Catalysed by ATP phosphoribosyltransferase: hisG (K3148_09705).
(2) 1-(5-Phospho-D-ribosyl)-ATP => Phosphoribosyl-AMP. 1-(5-Phospho-D-ribosyl)-ATP + H2O <=> Phosphoribosyl-AMP + Diphosphate (R04035, EC 3.6.1.31). Catalysed by phosphoribosyl-ATP pyrophosphohydrolase: K3148_03255.
(3) Phosphoribosyl-AMP => 5-(5-Phospho-D-ribosylaminoformimino)-1-(5-phosphoribosyl)-imidazole-4-carboxamide. Phosphoribosyl-AMP + H2O <=> 5-(5-Phospho-D-ribosylaminoformimino)-1-(5-phosphoribosyl)-imidazole-4-carboxamide (R04037, EC 3.5.4.19). Catalysed by phosphoribosyl-AMP cyclohydrolase: hisI (K3148_12050).
(4) 5-(5-Phospho-D-ribosylaminoformimino)-1-(5-phosphoribosyl)-imidazole-4-carboxamide <=> N-(5'-Phospho-D-1'-ribulosylformimino)-5-amino-1-(5''-phospho-D-ribosyl)-4-imidazolecarboxamide (R04640, EC 5.3.1.16). Catalysed by phosphoribosylformimino-5-aminoimidazole carboxamide ribotide isomerase: hisA (K3148_03270).
(5) N-(5'-Phospho-D-1'-ribulosylformimino)-5-amino-1-(5''-phospho-D-ribosyl)-4-imidazolecarboxamide => D-erythro-1-(Imidazol-4-yl)glycerol 3-phosphate. N-(5'-Phospho-D-1'-ribulosylformimino)-5-amino-1-(5''-phospho-D-ribosyl)-4-imidazolecarboxamide + L-Glutamine <=> D-erythro-1-(Imidazol-4-yl)glycerol 3-phosphate + 1-(5'-Phosphoribosyl)-5-amino-4-imidazolecarboxamide + L-Glutamate (R04558, EC 4.3.2.10). Catalysed by imidazole glycerol-phosphate synthase subunit HisF: hisF (K3148_03260); imidazole glycerol-phosphate synthase subunit HisH: hisH (K3148_03275).
(6) D-erythro-1-(Imidazol-4-yl)glycerol 3-phosphate => 3-(Imidazol-4-yl)-2-oxopropyl phosphate. D-erythro-1-(Imidazol-4-yl)glycerol 3-phosphate <=> 3-(Imidazol-4-yl)-2-oxopropyl phosphate + H2O (R03457, EC 4.2.1.19). Catalysed by imidazoleglycerol-phosphate dehydratase: hisB (K3148_03280).
(7) 3-(Imidazol-4-yl)-2-oxopropyl phosphate => L-Histidinol phosphate. L-Histidinol phosphate + 2-Oxoglutarate <=> 3-(Imidazol-4-yl)-2-oxopropyl phosphate + L-Glutamate (R03243, EC 2.6.1.9). Catalysed by histidinol-phosphate aminotransferase: hisC (K3148_06150).
(8) L-Histidinol phosphate => L-Histidinol. L-Histidinol phosphate + H2O <=> L-Histidinol + Orthophosphate (R03013, EC 3.1.3.15). Catalysed by histidinol-phosphatase: hisN (K3148_04720).
(9) L-Histidinol => L-Histidinal. L-Histidinol + NAD+ <=> L-Histidinal + NADH + H+ (R03012, EC 1.1.1.23). Catalysed by histidinol dehydrogenase: hisD (K3148_09700).
(10) L-Histidinal => L-Histidine. L-Histidinal + H2O + NAD+ <=> L-Histidine + NADH + H+ (R01163, EC 1.1.1.23). Catalysed by histidinol dehydrogenase: hisD.

[Shikimate pathway, phosphoenolpyruvate + erythrose-4P => chorismate (module M00022, complete in this genome)]
(1) Phosphoenolpyruvate + D-Erythrose 4-phosphate => 2-Dehydro-3-deoxy-D-arabino-heptonate 7-phosphate. Phosphoenolpyruvate + D-Erythrose 4-phosphate + H2O <=> 2-Dehydro-3-deoxy-D-arabino-heptonate 7-phosphate + Orthophosphate (R01826, EC 2.5.1.54). Catalysed by 3-deoxy-7-phosphoheptulonate synthase: K3148_00735.
(2) 2-Dehydro-3-deoxy-D-arabino-heptonate 7-phosphate => 3-Dehydroquinate. 2-Dehydro-3-deoxy-D-arabino-heptonate 7-phosphate <=> 3-Dehydroquinate + Orthophosphate (R03083, EC 4.2.3.4). Catalysed by 3-dehydroquinate synthase: aroB (K3148_10970).
(3) 3-Dehydroquinate => 3-Dehydroshikimate. 3-Dehydroquinate <=> 3-Dehydroshikimate + H2O (R03084, EC 4.2.1.10). Catalysed by 3-dehydroquinate dehydratase II: K3148_10220.
(4) 3-Dehydroshikimate => Shikimate. Shikimate + NADP+ <=> 3-Dehydroshikimate + NADPH + H+ (R02413, EC 1.1.1.25). Catalysed by shikimate dehydrogenase: K3148_05365.
(5) Shikimate => Shikimate 3-phosphate. ATP + Shikimate <=> ADP + Shikimate 3-phosphate (R02412, EC 2.7.1.71). Catalysed by shikimate kinase: K3148_10975.
(6) Shikimate 3-phosphate => 5-O-(1-Carboxyvinyl)-3-phosphoshikimate. Phosphoenolpyruvate + Shikimate 3-phosphate <=> Orthophosphate + 5-O-(1-Carboxyvinyl)-3-phosphoshikimate (R03460, EC 2.5.1.19). Catalysed by 3-phosphoshikimate 1-carboxyvinyltransferase: aroA (K3148_13490).
(7) 5-O-(1-Carboxyvinyl)-3-phosphoshikimate => Chorismate. 5-O-(1-Carboxyvinyl)-3-phosphoshikimate <=> Chorismate + Orthophosphate (R01714, EC 4.2.3.5). Catalysed by chorismate synthase: aroC (K3148_03655).

[Tryptophan biosynthesis, chorismate => tryptophan (module M00023, complete in this genome)]
(1) Chorismate => Anthranilate. Chorismate + Ammonia <=> Anthranilate + Pyruvate + H2O (R00985, EC 4.1.3.27). Catalysed by anthranilate synthase component I: trpE (K3148_12580); anthranilate synthase component II: K3148_12595. Alternatively: Chorismate + L-Glutamine <=> Anthranilate + Pyruvate + L-Glutamate (R00986, EC 4.1.3.27). Catalysed by anthranilate synthase component I: trpE; anthranilate synthase component II: K3148_12595.
(2) Anthranilate => N-(5-Phospho-D-ribosyl)anthranilate. N-(5-Phospho-D-ribosyl)anthranilate + Diphosphate <=> Anthranilate + 5-Phospho-alpha-D-ribose 1-diphosphate (R01073, EC 2.4.2.18). Catalysed by anthranilate phosphoribosyltransferase: trpD (K3148_12600).
(3) N-(5-Phospho-D-ribosyl)anthranilate <=> 1-(2-Carboxyphenylamino)-1-deoxy-D-ribulose 5-phosphate (R03509, EC 5.3.1.24). Catalysed by phosphoribosylanthranilate isomerase: K3148_13590.
(4) 1-(2-Carboxyphenylamino)-1-deoxy-D-ribulose 5-phosphate => Indoleglycerol phosphate. 1-(2-Carboxyphenylamino)-1-deoxy-D-ribulose 5-phosphate <=> Indoleglycerol phosphate + CO2 + H2O (R03508, EC 4.1.1.48). Catalysed by indole-3-glycerol phosphate synthase: trpC (K3148_12605).
(5) Indoleglycerol phosphate => L-Tryptophan. L-Serine + Indoleglycerol phosphate <=> L-Tryptophan + D-Glyceraldehyde 3-phosphate + H2O (R02722, EC 4.2.1.20). Catalysed by tryptophan synthase alpha chain: trpA (K3148_11770); tryptophan synthase beta chain: trpB (K3148_11780).

[Ornithine biosynthesis, glutamate => ornithine (module M00028, complete in this genome)]
(1) L-Glutamate => N-Acetyl-L-glutamate. Acetyl-CoA + L-Glutamate <=> CoA + N-Acetyl-L-glutamate (R00259, EC 2.3.1.1). Catalysed by glutamate N-acetyltransferase / amino-acid N-acetyltransferase: argJ (K3148_00425).
(2) N-Acetyl-L-glutamate => N-Acetyl-L-glutamate 5-phosphate. ATP + N-Acetyl-L-glutamate <=> ADP + N-Acetyl-L-glutamate 5-phosphate (R02649, EC 2.7.2.8). Catalysed by acetylglutamate kinase: argB (K3148_06550).
(3) N-Acetyl-L-glutamate 5-phosphate => N-Acetyl-L-glutamate 5-semialdehyde. N-Acetyl-L-glutamate 5-semialdehyde + Orthophosphate + NADP+ <=> N-Acetyl-L-glutamate 5-phosphate + NADPH + H+ (R03443, EC 1.2.1.38). Catalysed by N-acetyl-gamma-glutamyl-phosphate reductase: argC (K3148_01745).
(4) N-Acetyl-L-glutamate 5-semialdehyde => N-Acetylornithine. N-Acetylornithine + 2-Oxoglutarate <=> N-Acetyl-L-glutamate 5-semialdehyde + L-Glutamate (R02283, EC 2.6.1.11). Catalysed by acetylornithine/N-succinyldiaminopimelate aminotransferase: K3148_04590.
(5) N-Acetylornithine => L-Ornithine. N-Acetylornithine + H2O <=> Acetate + L-Ornithine (R00669, EC 3.5.1.16). Catalysed by acetylornithine deacetylase: argE (K3148_10860). Alternatively: N-Acetylornithine + L-Glutamate <=> L-Ornithine + N-Acetyl-L-glutamate (R02282, EC 2.3.1.35). Catalysed by glutamate N-acetyltransferase / amino-acid N-acetyltransferase: argJ.

[Glycolysis, core module involving three-carbon compounds (module M00002, complete in this genome)]
(1) Glycerone phosphate <=> D-Glyceraldehyde 3-phosphate. D-Glyceraldehyde 3-phosphate <=> Glycerone phosphate (R01015, EC 5.3.1.1). Catalysed by triosephosphate isomerase (TIM): tpiA (K3148_12570).
(2) D-Glyceraldehyde 3-phosphate <=> 3-Phospho-D-glyceroyl phosphate. D-Glyceraldehyde 3-phosphate + Orthophosphate + NAD+ <=> 3-Phospho-D-glyceroyl phosphate + NADH + H+ (R01061, EC 1.2.1.12). Catalysed by glyceraldehyde 3-phosphate dehydrogenase (phosphorylating): gap (K3148_00230).
(3) 3-Phospho-D-glyceroyl phosphate <=> 3-Phospho-D-glycerate. ATP + 3-Phospho-D-glycerate <=> ADP + 3-Phospho-D-glyceroyl phosphate (R01512, EC 2.7.2.3). Catalysed by phosphoglycerate kinase: K3148_00225.
(4) 3-Phospho-D-glycerate <=> 2-Phospho-D-glycerate. 2-Phospho-D-glycerate <=> 3-Phospho-D-glycerate (R01518, EC 5.4.2.11). Catalysed by 2,3-bisphosphoglycerate-dependent phosphoglycerate mutase: gpmA (K3148_04920).
(5) 2-Phospho-D-glycerate <=> Phosphoenolpyruvate. 2-Phospho-D-glycerate <=> Phosphoenolpyruvate + H2O (R00658, EC 4.2.1.11). Catalysed by enolase 1/2/3: eno (K3148_11895).
(6) Phosphoenolpyruvate => Pyruvate. ATP + Pyruvate <=> ADP + Phosphoenolpyruvate (R00200, EC 2.7.1.40). Catalysed by pyruvate kinase: pyk (K3148_03980).

[Threonine biosynthesis, aspartate => homoserine => threonine (module M00018, complete in this genome)]
(1) L-Aspartate => 4-Phospho-L-aspartate. Reaction R00480 (K3148_07025), as in step 1 of module M00016.
(2) 4-Phospho-L-aspartate => L-Aspartate 4-semialdehyde. Reaction R02291 (K3148_13420), as in step 2 of module M00016.
(3) L-Aspartate 4-semialdehyde => L-Homoserine. L-Homoserine + NAD+ <=> L-Aspartate 4-semialdehyde + NADH + H+ (R01773, EC 1.1.1.3). Catalysed by homoserine dehydrogenase: K3148_04750. Alternatively: L-Homoserine + NADP+ <=> L-Aspartate 4-semialdehyde + NADPH + H+ (R01775, EC 1.1.1.3). Catalysed by homoserine dehydrogenase: K3148_04750.
(4) L-Homoserine => O-Phospho-L-homoserine. ATP + L-Homoserine <=> ADP + O-Phospho-L-homoserine (R01771, EC 2.7.1.39). Catalysed by homoserine kinase type II: K3148_01855.
(5) O-Phospho-L-homoserine => L-Threonine. O-Phospho-L-homoserine + H2O <=> L-Threonine + Orthophosphate (R01466, EC 4.2.3.1). Catalysed by threonine synthase: thrC (K3148_09905).

[Pentose phosphate pathway, non-oxidative phase, fructose-6P => ribose-5P (module M00007, complete in this genome)]
(1) D-Fructose 6-phosphate + D-Glyceraldehyde 3-phosphate <=> D-Erythrose 4-phosphate + D-Xylulose 5-phosphate (R01067, EC 2.2.1.1). Catalysed by transketolase: tkt (K3148_00235).
(2) D-Erythrose 4-phosphate + D-Fructose 6-phosphate <=> Sedoheptulose 7-phosphate + D-Glyceraldehyde 3-phosphate. Sedoheptulose 7-phosphate + D-Glyceraldehyde 3-phosphate <=> D-Erythrose 4-phosphate + D-Fructose 6-phosphate (R08575, EC 2.2.1.2). Catalysed by transaldolase: fsa (K3148_00985).
(3) Sedoheptulose 7-phosphate + D-Glyceraldehyde 3-phosphate <=> D-Ribose 5-phosphate + D-Xylulose 5-phosphate (R01641, EC 2.2.1.1). Catalysed by transketolase: tkt.
(4) D-Xylulose 5-phosphate <=> D-Ribulose 5-phosphate. D-Ribulose 5-phosphate <=> D-Xylulose 5-phosphate (R01529, EC 5.1.3.1). Catalysed by ribulose-phosphate 3-epimerase: rpe (K3148_05785).
(5) D-Ribulose 5-phosphate <=> D-Ribose 5-phosphate. D-Ribose 5-phosphate <=> D-Ribulose 5-phosphate (R01056, EC 5.3.1.6). Catalysed by ribose 5-phosphate isomerase B: rpiB (K3148_11815).

[Serine biosynthesis, glycerate-3P => serine (module M00020, complete in this genome)]
(1) 3-Phospho-D-glycerate <=> 3-Phosphonooxypyruvate. 3-Phospho-D-glycerate + NAD+ <=> 3-Phosphonooxypyruvate + NADH + H+ (R01513, EC 1.1.1.95). Catalysed by D-3-phosphoglycerate dehydrogenase / 2-oxoglutarate reductase: serA (K3148_02425).
(2) 3-Phosphonooxypyruvate <=> O-Phospho-L-serine. O-Phospho-L-serine + 2-Oxoglutarate <=> 3-Phosphonooxypyruvate + L-Glutamate (R04173, EC 2.6.1.52). Catalysed by phosphoserine aminotransferase: K3148_02430.
(3) O-Phospho-L-serine => L-Serine. O-Phospho-L-serine + H2O <=> L-Serine + Orthophosphate (R00582, EC 3.1.3.3). Catalysed by phosphoserine phosphatase: serB (K3148_13705).

[Phenylalanine biosynthesis, chorismate => phenylpyruvate => phenylalanine (module M00024, complete in this genome)]
(1) Chorismate <=> Prephenate (R01715, EC 5.4.99.5). Catalysed by chorismate mutase: K3148_10330.
(2) Prephenate => Phenylpyruvate. Prephenate <=> Phenylpyruvate + H2O + CO2 (R01373, EC 4.2.1.51). Catalysed by prephenate dehydratase: K3148_03530.
(3) Phenylpyruvate => L-Phenylalanine. L-Phenylalanine + 2-Oxoglutarate <=> Phenylpyruvate + L-Glutamate (R00694, EC 2.6.1.57, 2.6.1.9). Catalysed by histidinol-phosphate aminotransferase: hisC; aromatic-amino-acid transaminase: K3148_08415.

[Citrate cycle, first carbon oxidation, oxaloacetate => 2-oxoglutarate (module M00010, complete in this genome)]
(1) Oxaloacetate + Acetyl-CoA => Citrate. Citrate + CoA <=> Acetyl-CoA + H2O + Oxaloacetate (R00351, EC 2.3.3.1). Catalysed by citrate synthase: K3148_12630.
(2) Citrate => Isocitrate. Citrate <=> cis-Aconitate + H2O (R01325, EC 4.2.1.3). Catalysed by aconitate hydratase A / 2-methylisocitrate dehydratase: acnA (K3148_03620). Then: Isocitrate <=> cis-Aconitate + H2O (R01900, EC 4.2.1.3). Catalysed by aconitate hydratase A / 2-methylisocitrate dehydratase: acnA. Alternatively: Citrate <=> Isocitrate (R01324, EC 4.2.1.3). Catalysed by aconitate hydratase A / 2-methylisocitrate dehydratase: acnA.
(3) Isocitrate => 2-Oxoglutarate. Isocitrate + NADP+ <=> Oxalosuccinate + NADPH + H+ (R01899, EC 1.1.1.42). Catalysed by isocitrate dehydrogenase: K3148_11640. Then: Oxalosuccinate <=> 2-Oxoglutarate + CO2 (R00268, EC 1.1.1.42). Catalysed by isocitrate dehydrogenase: K3148_11640. Alternatively: Isocitrate + NADP+ <=> 2-Oxoglutarate + CO2 + NADPH + H+ (R00267, EC 1.1.1.42). Catalysed by isocitrate dehydrogenase: K3148_11640.

[Proline biosynthesis, glutamate => proline (module M00015, complete in this genome)]
(1) L-Glutamate => L-Glutamyl 5-phosphate. ATP + L-Glutamate <=> ADP + L-Glutamyl 5-phosphate (R00239, EC 2.7.2.11). Catalysed by glutamate 5-kinase: proB (K3148_09145), proB (K3148_13230).
(2) L-Glutamyl 5-phosphate => L-Glutamate 5-semialdehyde. L-Glutamate 5-semialdehyde + Orthophosphate + NADP+ <=> L-Glutamyl 5-phosphate + NADPH + H+ (R03313, EC 1.2.1.41). Catalysed by glutamate-5-semialdehyde dehydrogenase: K3148_13240.
(3) L-Glutamate 5-semialdehyde => (S)-1-Pyrroline-5-carboxylate. L-Glutamate 5-semialdehyde <=> (S)-1-Pyrroline-5-carboxylate + H2O (R03314). Non-enzymatic.
(4) (S)-1-Pyrroline-5-carboxylate => L-Proline. L-Proline + NADP+ <=> (S)-1-Pyrroline-5-carboxylate + NADPH + H+ (R01251, EC 1.5.1.2). Catalysed by pyrroline-5-carboxylate reductase: K3148_13235.

[Arginine biosynthesis, ornithine => arginine (module M00844, complete in this genome)]
(1) Carbamoyl phosphate + L-Ornithine => L-Citrulline. Carbamoyl phosphate + L-Ornithine <=> Orthophosphate + L-Citrulline (R01398, EC 2.1.3.3). Catalysed by ornithine carbamoyltransferase: argF (K3148_04585).
(2) L-Citrulline + L-Aspartate => N-(L-Arginino)succinate. ATP + L-Citrulline + L-Aspartate <=> AMP + Diphosphate + N-(L-Arginino)succinate (R01954, EC 6.3.4.5). Catalysed by argininosuccinate synthase: K3148_11485.
(3) N-(L-Arginino)succinate => L-Arginine + Fumarate. N-(L-Arginino)succinate <=> Fumarate + L-Arginine (R01086, EC 4.3.2.1). Catalysed by argininosuccinate lyase: argH (K3148_09170).

[Cysteine biosynthesis, serine => cysteine (module M00021, complete in this genome)]
(1) L-Serine => O-Acetyl-L-serine. L-Serine + Acetyl-CoA <=> O-Acetyl-L-serine + CoA (R00586, EC 2.3.1.30). Catalysed by serine O-acetyltransferase: K3148_01105.
(2) O-Acetyl-L-serine + Hydrogen sulfide => L-Cysteine. O-Acetyl-L-serine + Hydrogen sulfide <=> L-Cysteine + Acetate (R00897, EC 2.5.1.47). Catalysed by cysteine synthase: K3148_01685, cysK (K3148_12065).

[Methionine biosynthesis, aspartate => homoserine => methionine (module M00017, partly present)]
(1) L-Aspartate => 4-Phospho-L-aspartate. Reaction R00480 (K3148_07025), as in step 1 of module M00016.
(2) 4-Phospho-L-aspartate => L-Aspartate 4-semialdehyde. Reaction R02291 (K3148_13420), as in step 2 of module M00016.
(3) L-Aspartate 4-semialdehyde => L-Homoserine. Reaction R01773 (K3148_04750), as in step 3 of module M00018. Alternatively: Reaction R01775 (K3148_04750), as in step 3 of module M00018.
(4) L-Homoserine => O-Succinyl-L-homoserine. Succinyl-CoA + L-Homoserine <=> CoA + O-Succinyl-L-homoserine (R01777, EC 2.3.1.46). Catalysed by homoserine O-acetyltransferase/O-succinyltransferase: K3148_06145.
(5) O-Succinyl-L-homoserine => L-Cystathionine. Reaction R03260.
(6) From the product of step 3: L-Homoserine => O-Phospho-L-homoserine. Reaction R01771 (K3148_01855), as in step 4 of module M00018.
(7) O-Phospho-L-homoserine => L-Cystathionine. Reaction R13363.
(8) L-Cystathionine => L-Homocysteine. L-Cystathionine + H2O <=> L-Homocysteine + Ammonia + Pyruvate (R01286, EC 4.4.1.13). Catalysed by cysteine-S-conjugate beta-lyase: metC (K3148_09125).
(9) L-Homocysteine => L-Methionine. 5-Methyltetrahydrofolate + L-Homocysteine <=> Tetrahydrofolate + L-Methionine (R00946, EC 2.1.1.13). Catalysed by 5-methyltetrahydrofolate--homocysteine methyltransferase: metH (K3148_02975).

[Isoleucine biosynthesis, pyruvate => 2-oxobutanoate (module M00535, partly present)]
(1) Pyruvate => (R)-2-Methylmalate. Reaction R07399.
(2) (R)-2-Methylmalate => 2-Methylmaleate. (R)-2-Methylmalate <=> 2-Methylmaleate + H2O (R03896, EC 4.2.1.35). Catalysed by 3-isopropylmalate/(R)-2-methylmalate dehydratase large subunit: leuC (K3148_08905); 3-isopropylmalate/(R)-2-methylmalate dehydratase small subunit: leuD (K3148_08895).
(3) 2-Methylmaleate => D-erythro-3-Methylmalate. 2-Methylmaleate + H2O <=> D-erythro-3-Methylmalate (R03898, EC 4.2.1.35). Catalysed by 3-isopropylmalate/(R)-2-methylmalate dehydratase large subunit: leuC; 3-isopropylmalate/(R)-2-methylmalate dehydratase small subunit: leuD.
(4) D-erythro-3-Methylmalate => 2-Oxobutanoate. 2-Oxobutanoate + CO2 + NADH + H+ <=> D-erythro-3-Methylmalate + NAD+ (R00994, EC 1.1.1.85). Catalysed by 3-isopropylmalate dehydrogenase: leuB (K3148_00490).

[Further reactions]
* N-Acetyl-L-citrulline => L-Citrulline. N-Acetyl-L-citrulline + H2O <=> Acetate + L-Citrulline (R09107, EC 3.5.1.16). Catalysed by acetylornithine deacetylase: argE.
* L-Threonine => 2-Oxobutanoate. L-Threonine <=> 2-Oxobutanoate + Ammonia (R00996, EC 4.3.1.19). Catalysed by threonine dehydratase: K3148_00665, K3148_01795.
* L-Methionine => S-Adenosyl-L-methionine. Orthophosphate + Diphosphate + S-Adenosyl-L-methionine <=> ATP + L-Methionine + H2O (R00177, EC 2.5.1.6). Catalysed by S-adenosylmethionine synthetase: metK (K3148_04280).
* D-Fructose 1,6-bisphosphate <=> D-Glyceraldehyde 3-phosphate. D-Fructose 1,6-bisphosphate <=> Glycerone phosphate + D-Glyceraldehyde 3-phosphate (R01068, EC 4.1.2.13). Catalysed by fructose-bisphosphate aldolase, class I: K3148_00215, K3148_03770.
* 3-(4-Hydroxyphenyl)pyruvate => L-Tyrosine. L-Tyrosine + 2-Oxoglutarate <=> 3-(4-Hydroxyphenyl)pyruvate + L-Glutamate (R00734, EC 2.6.1.57, 2.6.1.9). Catalysed by histidinol-phosphate aminotransferase: hisC; aromatic-amino-acid transaminase: K3148_08415.
* Prephenate => L-Arogenate. Oxaloacetate + L-Arogenate <=> L-Aspartate + Prephenate (R01731, EC 2.6.1.57). Catalysed by aromatic-amino-acid transaminase: K3148_08415.
* L-Arogenate => L-Phenylalanine. L-Arogenate <=> L-Phenylalanine + H2O + CO2 (R00691, EC 4.2.1.51). Catalysed by prephenate dehydratase: K3148_03530.
* D-Ribose 5-phosphate => 5-Phospho-alpha-D-ribose 1-diphosphate. ATP + D-Ribose 5-phosphate <=> AMP + 5-Phospho-alpha-D-ribose 1-diphosphate (R01049, EC 2.7.6.1). Catalysed by ribose-phosphate pyrophosphokinase: K3148_04730.
* 3-Methyl-2-oxobutanoic acid => alpha-Isopropylmalate. alpha-Isopropylmalate + CoA <=> Acetyl-CoA + 3-Methyl-2-oxobutanoic acid + H2O (R01213, EC 2.3.3.13). Catalysed by 2-isopropylmalate synthase: leuA (K3148_13755).
* alpha-Isopropylmalate => (2R,3S)-3-Isopropylmalate. (2R,3S)-3-Isopropylmalate <=> alpha-Isopropylmalate (R10170, EC 4.2.1.33). Catalysed by 3-isopropylmalate/(R)-2-methylmalate dehydratase large subunit: leuC; 3-isopropylmalate/(R)-2-methylmalate dehydratase small subunit: leuD.
* (2R,3S)-3-Isopropylmalate => 4-Methyl-2-oxopentanoate. (2R,3S)-3-Isopropylmalate + NAD+ <=> 4-Methyl-2-oxopentanoate + CO2 + NADH + H+ (R10052, EC 1.1.1.85). Catalysed by 3-isopropylmalate dehydrogenase: leuB.
* L-Glutamate => L-Glutamine. ATP + L-Glutamate + Ammonia <=> ADP + Orthophosphate + L-Glutamine (R00253, EC 6.3.1.2). Catalysed by glutamine synthetase: glnA (K3148_01755).
* L-Glutamine => L-Glutamate. 2 L-Glutamate + NADP+ <=> L-Glutamine + 2-Oxoglutarate + NADPH + H+ (R00114, EC 1.4.1.13). Catalysed by glutamate synthase (NADPH) large chain: gltB (K3148_06100); glutamate synthase (NADPH) small chain: K3148_06095.
* L-Threonine <=> Glycine. L-Threonine <=> Glycine + Acetaldehyde (R00751, EC 4.1.2.48). Catalysed by threonine aldolase: K3148_04885.
* Glycine <=> L-Serine. 5,10-Methylenetetrahydrofolate + Glycine + H2O <=> Tetrahydrofolate + L-Serine (R00945, EC 2.1.2.1). Catalysed by glycine hydroxymethyltransferase: K3148_11810.
* L-Serine => Pyruvate. L-Serine <=> Pyruvate + Ammonia (R00220, EC 4.3.1.17, 4.3.1.19). Catalysed by L-serine dehydratase: K3148_06385; threonine dehydratase: K3148_00665, K3148_01795.
* (S)-1-Pyrroline-5-carboxylate => L-Proline. L-Proline + NAD+ <=> (S)-1-Pyrroline-5-carboxylate + NADH + H+ (R01248, EC 1.5.1.2). Catalysed by pyrroline-5-carboxylate reductase: K3148_13235.
* O-Phospho-L-serine => L-Cysteine. O-Phospho-L-serine + Hydrogen sulfide <=> L-Cysteine + Orthophosphate (R07274, EC 2.5.1.47). Catalysed by cysteine synthase: K3148_01685, cysK.
* L-Phenylalanine => L-Tyrosine. Tetrahydrobiopterin + L-Phenylalanine + Oxygen <=> Dihydrobiopterin + L-Tyrosine + H2O (R01795, EC 1.14.16.1). Catalysed by phenylalanine-4-hydroxylase: phhA (K3148_06870).
* L-Histidinol => L-Histidine. L-Histidinol + 2 NAD+ + H2O <=> L-Histidine + 2 NADH + 2 H+ (R01158, EC 1.1.1.23). Catalysed by histidinol dehydrogenase: hisD.
* L-Leucine <=> 4-Methyl-2-oxopentanoate. L-Leucine + 2-Oxoglutarate <=> 4-Methyl-2-oxopentanoate + L-Glutamate (R01090, EC 2.6.1.42). Catalysed by branched-chain amino acid aminotransferase: K3148_10895.

[Modules complete in this genome]
* Valine/isoleucine biosynthesis, pyruvate => valine / 2-oxobutanoate => isoleucine (M00019)
* Serine biosynthesis, glycerate-3P => serine (M00020)
* Cysteine biosynthesis, serine => cysteine (M00021)
* Shikimate pathway, phosphoenolpyruvate + erythrose-4P => chorismate (M00022)
* Tryptophan biosynthesis, chorismate => tryptophan (M00023)
* Phenylalanine biosynthesis, chorismate => phenylpyruvate => phenylalanine (M00024)
* Histidine biosynthesis, PRPP => histidine (M00026)
* Ornithine biosynthesis, glutamate => ornithine (M00028)
* Citrate cycle, first carbon oxidation, oxaloacetate => 2-oxoglutarate (M00010)
* Glycolysis, core module involving three-carbon compounds (M00002)
* PRPP biosynthesis, ribose-5P => PRPP (M00005)
* Pentose phosphate pathway, non-oxidative phase, fructose-6P => ribose-5P (M00007)
* Proline biosynthesis, glutamate => proline (M00015)
* Lysine biosynthesis, succinyl-DAP pathway, aspartate => lysine (M00016)
* Threonine biosynthesis, aspartate => homoserine => threonine (M00018)
* Isoleucine biosynthesis, threonine => 2-oxobutanoate => isoleucine (M00570)
* Leucine biosynthesis, 2-oxoisovalerate => 2-oxoisocaproate (M00432)
* Arginine biosynthesis, ornithine => arginine (M00844)
